Pathway: Histidine metabolism - Brucella melitensis NI
KEGG pathway bmw00340
Organism: Brucella melitensis NI (Prokaryotes > Bacteria > Alphaproteobacteria > Brucella)
Genes are placed on KEGG's reference pathway by orthology. The organism may not use every step.
Class: Metabolism > Amino acid metabolism

[Histidine biosynthesis, PRPP => histidine (module M00026, complete in this genome)]
1. 5-Phospho-alpha-D-ribose 1-diphosphate <=> 1-(5-Phospho-D-ribosyl)-ATP. 1-(5-Phospho-D-ribosyl)-ATP + Diphosphate <=> ATP + 5-Phospho-alpha-D-ribose 1-diphosphate (R01071, EC 2.4.2.17). Catalysed by ATP phosphoribosyltransferase: BMNI_II0182; ATP phosphoribosyltransferase regulatory subunit: BMNI_II0181.
2. 1-(5-Phospho-D-ribosyl)-ATP => Phosphoribosyl-AMP. 1-(5-Phospho-D-ribosyl)-ATP + H2O <=> Phosphoribosyl-AMP + Diphosphate (R04035, EC 3.6.1.31). Catalysed by phosphoribosyl-ATP pyrophosphohydrolase: BMNI_I1988.
3. Phosphoribosyl-AMP => 5-(5-Phospho-D-ribosylaminoformimino)-1-(5-phosphoribosyl)-imidazole-4-carboxamide. Phosphoribosyl-AMP + H2O <=> 5-(5-Phospho-D-ribosylaminoformimino)-1-(5-phosphoribosyl)-imidazole-4-carboxamide (R04037, EC 3.5.4.19). Catalysed by phosphoribosyl-AMP cyclohydrolase: BMNI_I1049.
4. 5-(5-Phospho-D-ribosylaminoformimino)-1-(5-phosphoribosyl)-imidazole-4-carboxamide <=> N-(5'-Phospho-D-1'-ribulosylformimino)-5-amino-1-(5''-phospho-D-ribosyl)-4-imidazolecarboxamide (R04640, EC 5.3.1.16). Catalysed by phosphoribosylformimino-5-aminoimidazole carboxamide ribotide isomerase: BMNI_I1986.
5. N-(5'-Phospho-D-1'-ribulosylformimino)-5-amino-1-(5''-phospho-D-ribosyl)-4-imidazolecarboxamide => D-erythro-1-(Imidazol-4-yl)glycerol 3-phosphate. N-(5'-Phospho-D-1'-ribulosylformimino)-5-amino-1-(5''-phospho-D-ribosyl)-4-imidazolecarboxamide + L-Glutamine <=> D-erythro-1-(Imidazol-4-yl)glycerol 3-phosphate + 1-(5'-Phosphoribosyl)-5-amino-4-imidazolecarboxamide + L-Glutamate (R04558, EC 4.3.2.10). Catalysed by imidazole glycerol-phosphate synthase subunit HisF: BMNI_I1987; imidazole glycerol-phosphate synthase subunit HisH: BMNI_I1985.
6. D-erythro-1-(Imidazol-4-yl)glycerol 3-phosphate => 3-(Imidazol-4-yl)-2-oxopropyl phosphate. D-erythro-1-(Imidazol-4-yl)glycerol 3-phosphate <=> 3-(Imidazol-4-yl)-2-oxopropyl phosphate + H2O (R03457, EC 4.2.1.19). Catalysed by imidazoleglycerol-phosphate dehydratase: BMNI_I1983.
7. 3-(Imidazol-4-yl)-2-oxopropyl phosphate <=> L-Histidinol phosphate. L-Histidinol phosphate + 2-Oxoglutarate <=> 3-(Imidazol-4-yl)-2-oxopropyl phosphate + L-Glutamate (R03243, EC 2.6.1.9). Catalysed by histidinol-phosphate aminotransferase: BMNI_I1891, BMNI_I0638.
8. L-Histidinol phosphate => L-Histidinol. L-Histidinol phosphate + H2O <=> L-Histidinol + Orthophosphate (R03013, EC 3.1.3.15). Catalysed by histidinol-phosphatase: BMNI_II0046.
9. L-Histidinol => L-Histidinal. L-Histidinol + NAD+ <=> L-Histidinal + NADH + H+ (R03012, EC 1.1.1.23). Catalysed by histidinol dehydrogenase: BMNI_I0281.
10. L-Histidinal => L-Histidine. L-Histidinal + H2O + NAD+ <=> L-Histidine + NADH + H+ (R01163, EC 1.1.1.23). Catalysed by histidinol dehydrogenase: BMNI_I0281.

[Histidine degradation, histidine => N-formiminoglutamate => glutamate (module M00045, partly present)]
1. L-Histidine => Urocanate. Reaction R01168. No gene is listed for this step.
2. Urocanate => 4-Imidazolone-5-propanoate. 4-Imidazolone-5-propanoate <=> Urocanate + H2O (R02914, EC 4.2.1.49). Catalysed by urocanate hydratase: BMNI_II0871.
3. 4-Imidazolone-5-propanoate => N-Formimino-L-glutamate. 4-Imidazolone-5-propanoate + H2O <=> N-Formimino-L-glutamate (R02288, EC 3.5.2.7). Catalysed by imidazolonepropionase: BMNI_II0867.
4. N-Formimino-L-glutamate => N-Formyl-L-glutamate. N-Formimino-L-glutamate + H2O <=> N-Formyl-L-glutamate + Ammonia (R02286, EC 3.5.3.13). Catalysed by formimidoylglutamate deiminase: BMNI_II0865.
5. N-Formyl-L-glutamate => L-Glutamate. N-Formyl-L-glutamate + H2O <=> Formate + L-Glutamate (R00525, EC 3.5.1.68). Catalysed by N-formylglutamate deformylase: BMNI_II0870.

[Further reactions]
- Imidazole-4-acetaldehyde => Imidazole-4-acetate. Imidazole-4-acetaldehyde + NAD+ + H2O <=> Imidazole-4-acetate + NADH + H+ (R04065, EC 1.2.1.3). Catalysed by aldehyde dehydrogenase (NAD+): BMNI_II1000, BMNI_II0627, BMNI_II0958.

[Modules complete in this genome]
- Histidine biosynthesis, PRPP => histidine (M00026)
